Pathway: Pentose phosphate pathway - Shewanella sp. JNE2
KEGG pathway shej00030
Organism: Shewanella sp. JNE2 (Prokaryotes > Bacteria > other Gammaproteobacteria > Shewanella)
Genes are placed on KEGG's reference pathway by orthology. The organism may not use every step.
Class: Metabolism > Carbohydrate metabolism

The pentose phosphate pathway is a process of glucose turnover that produces NADPH as reducing equivalents and pentoses as essential parts of nucleotides. There are two different phases in the pathway. One is irreversible oxidative phase in which glucose-6P is converted to ribulose-5P by oxidative decarboxylation, and NADPH is generated. The other is reversible non-oxidative phase in which phosphorylated sugars are interconverted to generate xylulose-5P, ribulose-5P, and ribose-5P. Phosphoribosyl pyrophosphate (PRPP) formed from ribose-5P is an activated compound used in the biosynthesis of histidine and purine/pyrimidine nucleotides. This pathway map also shows the Entner-Doudoroff pathway where 6-P-gluconate is dehydrated and then cleaved into pyruvate and glyceraldehyde-3P.

## Pentose phosphate pathway (Pentose phosphate cycle) (module M00004, complete in this genome)
1) beta-D-Glucose 6-phosphate => D-Glucono-1,5-lactone 6-phosphate. beta-D-Glucose 6-phosphate + NADP+ <=> D-Glucono-1,5-lactone 6-phosphate + NADPH + H+ (R02736, EC 1.1.1.363, 1.1.1.49). Catalysed by glucose-6-phosphate 1-dehydrogenase: zwf (MZ182_09475). Alternatively: beta-D-Glucose 6-phosphate + NAD+ <=> D-Glucono-1,5-lactone 6-phosphate + NADH + H+ (R10907, EC 1.1.1.363). Catalysed by glucose-6-phosphate 1-dehydrogenase: zwf.
2) D-Glucono-1,5-lactone 6-phosphate => 6-Phospho-D-gluconate. D-Glucono-1,5-lactone 6-phosphate + H2O <=> 6-Phospho-D-gluconate (R02035, EC 3.1.1.31). Catalysed by 6-phosphogluconolactonase: pgl (MZ182_09480).
3) 6-Phospho-D-gluconate => D-Ribulose 5-phosphate. 6-Phospho-D-gluconate + NADP+ <=> D-Ribulose 5-phosphate + CO2 + NADPH + H+ (R01528, EC 1.1.1.44). Catalysed by 6-phosphogluconate dehydrogenase: gndA (MZ182_08565). Alternatively: 6-Phospho-D-gluconate + NAD+ <=> D-Ribulose 5-phosphate + CO2 + NADH + H+ (R10221, EC 1.1.1.343). Catalysed by 6-phosphogluconate dehydrogenase: gndA.
4) D-Ribulose 5-phosphate <=> D-Xylulose 5-phosphate (R01529, EC 5.1.3.1). Catalysed by ribulose-phosphate 3-epimerase: rpe (MZ182_19205).
5) From the product of step 3: D-Ribulose 5-phosphate <=> D-Ribose 5-phosphate. D-Ribose 5-phosphate <=> D-Ribulose 5-phosphate (R01056, EC 5.3.1.6). Catalysed by ribose 5-phosphate isomerase A: rpiA (MZ182_15685).
6) D-Ribose 5-phosphate + D-Xylulose 5-phosphate <=> Sedoheptulose 7-phosphate + D-Glyceraldehyde 3-phosphate. Sedoheptulose 7-phosphate + D-Glyceraldehyde 3-phosphate <=> D-Ribose 5-phosphate + D-Xylulose 5-phosphate (R01641, EC 2.2.1.1). Catalysed by transketolase: tkt (MZ182_04035).
7) Sedoheptulose 7-phosphate + D-Glyceraldehyde 3-phosphate <=> D-Erythrose 4-phosphate + D-Fructose 6-phosphate (R08575, EC 2.2.1.2). Catalysed by transaldolase: tal (MZ182_04990).
8) D-Erythrose 4-phosphate + D-Xylulose 5-phosphate <=> D-Fructose 6-phosphate + D-Glyceraldehyde 3-phosphate. D-Fructose 6-phosphate + D-Glyceraldehyde 3-phosphate <=> D-Erythrose 4-phosphate + D-Xylulose 5-phosphate (R01067, EC 2.2.1.1). Catalysed by transketolase: tkt.
9) D-Fructose 6-phosphate <=> alpha-D-Glucose 6-phosphate. alpha-D-Glucose 6-phosphate <=> D-Fructose 6-phosphate (R13199, EC 5.3.1.9). Catalysed by glucose-6-phosphate isomerase: pgi (MZ182_04985).
10) alpha-D-Glucose 6-phosphate <=> beta-D-Glucose 6-phosphate (R02739, EC 5.3.1.9). Catalysed by glucose-6-phosphate isomerase: pgi.

## Entner-Doudoroff pathway, glucose-6P => glyceraldehyde-3P + pyruvate (module M00008, complete in this genome)
1) beta-D-Glucose 6-phosphate => D-Glucono-1,5-lactone 6-phosphate. Reaction R02736 (zwf), as in step 1 of module M00004.
2) D-Glucono-1,5-lactone 6-phosphate => 6-Phospho-D-gluconate. Reaction R02035 (pgl), as in step 2 of module M00004.
3) 6-Phospho-D-gluconate => 2-Dehydro-3-deoxy-6-phospho-D-gluconate. 6-Phospho-D-gluconate <=> 2-Dehydro-3-deoxy-6-phospho-D-gluconate + H2O (R02036, EC 4.2.1.12). Catalysed by phosphogluconate dehydratase: edd (MZ182_09485).
4) 2-Dehydro-3-deoxy-6-phospho-D-gluconate <=> D-Glyceraldehyde 3-phosphate + Pyruvate (R05605, EC 4.1.2.14). Catalysed by 2-dehydro-3-deoxyphosphogluconate aldolase / (4S)-4-hydroxy-2-oxoglutarate aldolase: MZ182_09490.

## Further reactions
D-Fructose 1,6-bisphosphate <=> D-Glyceraldehyde 3-phosphate. D-Fructose 1,6-bisphosphate <=> Glycerone phosphate + D-Glyceraldehyde 3-phosphate (R01068, EC 4.1.2.13). Catalysed by fructose-bisphosphate aldolase, class II: fba (MZ182_04050).
D-Ribose 5-phosphate <=> 5-Phospho-alpha-D-ribose 1-diphosphate. ATP + D-Ribose 5-phosphate <=> AMP + 5-Phospho-alpha-D-ribose 1-diphosphate (R01049, EC 2.7.6.1). Catalysed by ribose-phosphate pyrophosphokinase: MZ182_03635, prs (MZ182_11675).
D-Xylulose 5-phosphate => D-Glyceraldehyde 3-phosphate. D-Xylulose 5-phosphate + Orthophosphate <=> Acetyl phosphate + D-Glyceraldehyde 3-phosphate + H2O (R01621, EC 4.1.2.9). Catalysed by xylulose-5-phosphate/fructose-6-phosphate phosphoketolase: MZ182_05000.
D-Fructose 1,6-bisphosphate => D-Fructose 6-phosphate. D-Fructose 1,6-bisphosphate + H2O <=> D-Fructose 6-phosphate + Orthophosphate (R00762, EC 3.1.3.11). Catalysed by fructose-1,6-bisphosphatase I: MZ182_03045.
alpha-D-Glucose 6-phosphate <=> beta-D-Fructose 6-phosphate (R02740, EC 5.3.1.9). Catalysed by glucose-6-phosphate isomerase: pgi.
D-Ribose <=> D-Ribose 5-phosphate. ATP + D-Ribose <=> ADP + D-Ribose 5-phosphate (R01051, EC 2.7.1.15). Catalysed by ribokinase: rbsK (MZ182_16965).
alpha-D-Ribose 1-phosphate <=> D-Ribose 5-phosphate (R01057, EC 5.4.2.2, 5.4.2.7). Catalysed by phosphoglucomutase: pgm (MZ182_09555); phosphopentomutase: MZ182_14805.
2-Deoxy-D-ribose 1-phosphate <=> 2-Deoxy-D-ribose 5-phosphate (R02749, EC 5.4.2.7). Catalysed by phosphopentomutase: MZ182_14805.
2-Deoxy-D-ribose 5-phosphate <=> D-Glyceraldehyde 3-phosphate. 2-Deoxy-D-ribose 5-phosphate <=> D-Glyceraldehyde 3-phosphate + Acetaldehyde (R01066, EC 4.1.2.4). Catalysed by deoxyribose-phosphate aldolase: deoC (MZ182_14815).
Deoxyribose <=> 2-Deoxy-D-ribose 5-phosphate. 2-Deoxy-D-ribose 5-phosphate + ADP <=> Deoxyribose + ATP (R02750, EC 2.7.1.15). Catalysed by ribokinase: rbsK.

## Modules complete in this genome
Pentose phosphate pathway (Pentose phosphate cycle) (M00004)
PRPP biosynthesis, ribose-5P => PRPP (M00005)
Pentose phosphate pathway, oxidative phase, glucose-6P => ribulose-5P (M00006)
Pentose phosphate pathway, non-oxidative phase, fructose-6P => ribose-5P (M00007)
Entner-Doudoroff pathway, glucose-6P => glyceraldehyde-3P + pyruvate (M00008)
